One subsystem of alpha_day_RS_DM (Subasree514/Flux_Simulations), a genome-scale metabolic model of an organism or community that the file does not name: 15 reactions.

- ATP + CO-A + FERULIC-ACID → AMP + FERULOYL-COA + PPi in the plastid. 6.2.1.34-RXN, no gene assigned.
- FERULIC-ACID [plastid] ⇌ FERULIC-ACID [cytoplasm]. FERULIC_ACID_pc, no gene assigned.
- ATP + CO-A + FERULIC-ACID → AMP + FERULOYL-COA + PPi in the cytoplasm. 6.2.1.34-RXN, no gene assigned.
- FERULIC-ACID + NADPH + OXYGEN-MOLECULE + H+ → 5-HYDROXY-FERULIC-ACID + NADP + H2O in the cytoplasm. RXN-1121, no gene assigned.
- L-Phenylalanine ⇌ NH3 + cinnamate in the cytoplasm. Phenylalanine Ammonia Lyase (EC 4.3.1.24), no gene assigned.
- cinnamate + NADPH + OXYGEN-MOLECULE + H+ → COUMARATE + NADP + H2O in the cytoplasm. TRANS-CINNAMATE-4-MONOOXYGENASE-RXN (EC 1.14.13.11), no gene assigned.
- ATP + COUMARATE + CO-A → AMP + PPi + P-COUMAROYL-COA in the cytoplasm. 4-COUMARATE--COA-LIGASE-RXN (EC 6.2.1.12), no gene assigned.
- P-COUMAROYL-COA + SHIKIMATE → CO-A + trans-5-O-(4-coumaroyl)shikimate in the cytoplasm. 2.3.1.133-RXN, no gene assigned.
- CAFFEOYLSHIKIMATE + CO-A → CAFFEOYL-COA + SHIKIMATE in the cytoplasm. RXN-2621 (EC 2.3.1.-), no gene assigned.
- trans-5-O-(4-coumaroyl)shikimate + NADPH + OXYGEN-MOLECULE + H+ → CAFFEOYLSHIKIMATE + NADP + H2O in the cytoplasm. RXN-2581 (EC 1.14.13.36), no gene assigned.
- COUMARATE + NADPH + OXYGEN-MOLECULE + H+ → trans-caffeate + NADP + H2O in the cytoplasm. RXN-1103 (EC 1.14.13.-), no gene assigned.
- trans-caffeate + S-ADENOSYLMETHIONINE → ADENOSYL-HOMO-CYS + FERULIC-ACID + H+ in the cytoplasm. RXN-1104 (EC 2.1.1.68), no gene assigned.
- COUMARATE + H2O → 4-HYDROXYBENZALDEHYDE + Acetate in the cytoplasm. RXN-8871 (EC 3.7.1.-), no gene assigned.
- SINAPATE + H2O → Acetate + SYRINGALDEHYDE in the cytoplasm. HYPO Syringaldehyde biosynthesis, no gene assigned.
- NAD + SYRINGALDEHYDE + H2O → NADH + 2 H+ + Syringic acid in the cytoplasm. HYPO Syringicacid biosynthesis, no gene assigned.

Subsystem: Phenylpropanoid Derivative Biosynthesis